378_genome (pavan-kumar-s/community_modelling): L-leucine biosynthesis
Organism: an organism or community that the file does not name
10 reactions and 6 genes.

1. (2R,3S)-3-methylmalate:NAD+ oxidoreductase (rxn00735_c0), EC 1.1.1.85
   NAD + D-erythro-3-Methylmalate → CO2 + NADH + 2-Oxobutyrate  (cytosol)
   Genes: NODE_1_2185173_2184148

2. L-Leucine:2-oxoglutarate aminotransferase (rxn00806_c0), EC 2.6.1.6, 2.6.1.42
   2-Oxoglutarate + L-Leucine ⇌ L-Glutamate + 4MOP  (cytosol)
   Genes: NODE_1_1061718_1062914 or NODE_1_21632_22612

3. L-Valine:2-oxoglutarate aminotransferase (rxn00903_c0), EC 2.6.1.6, 2.6.1.42
   2-Oxoglutarate + L-Valine ⇌ L-Glutamate + 3-Methyl-2-oxobutanoate  (cytosol)
   Genes: NODE_1_1061718_1062914 or NODE_1_21632_22612

4. L-Isoleucine:2-oxoglutarate aminotransferase (rxn01575_c0), EC 2.6.1.6, 2.6.1.42
   2-Oxoglutarate + L-Isoleucine ⇌ L-Glutamate + 3MOP  (cytosol)
   Genes: NODE_1_1061718_1062914 or NODE_1_21632_22612

5. acetyl-CoA:3-methyl-2-oxobutanoate C-acetyltransferase (thioester-hydrolysing, carboxymethyl-forming) (rxn00902_c0), EC 2.3.3.13, 4.1.3.12
   H2O + Acetyl-CoA + 3-Methyl-2-oxobutanoate → H+ + CoA + 2-Isopropylmalate  (cytosol)
   Genes: NODE_1_2190698_2189199

6. 2-Isopropylmalate hydro-lyase (rxn02789_c0), EC 4.2.1.33
   2-Isopropylmalate ⇌ H2O + 2-Isopropylmaleate  (cytosol)
   Genes: NODE_1_2189181_2187790 and NODE_1_2187748_2187173

7. 3-Isopropylmalate hydro-lyase (rxn02811_c0), EC 4.2.1.33
   3-Isopropylmalate ⇌ H2O + 2-Isopropylmaleate  (cytosol)
   Genes: NODE_1_2189181_2187790 and NODE_1_2187748_2187173

8. 3-isopropylmalate dehydratase (rxn12193_c0), EC 4.2.1.33
   2-Isopropylmalate ⇌ 3-Isopropylmalate  (cytosol)
   Genes: NODE_1_2189181_2187790 and NODE_1_2187748_2187173

9. 3-Isopropylmalate:NAD+ oxidoreductase (rxn03062_c0), EC 1.1.1.85
   NAD + 3-Isopropylmalate ⇌ H+ + NADH + 2-isopropyl-3-oxosuccinate  (cytosol)
   Genes: NODE_1_2185173_2184148

10. 3-isopropylmalate dehydrogenase (rxn11245_c0), EC 1.1.1.85
   NAD + 3-Isopropylmalate → CO2 + NADH + 4MOP  (cytosol)
   Genes: NODE_1_2185173_2184148